glucosinolate biosynthesis from tetrahomomethionine in an organism or community that the file does not name
Subsystem of filtered-Reactions.tbl (DriesClose/Validation-PaRMMoSaHN), a genome-scale metabolic model of an organism or community that the file does not name. It holds 7 reactions and 3 genes.

reaction | equation | compartment | EC | gene rule | PMID
rxn00566_c0: L-Cysteine hydrogen-sulfide-lyase (deaminating; pyruvate-forming) | H2O + L-Cysteine -> H+ + Pyruvate + NH3 + H2S | cytosol | 4.4.1.1, 4.2.1.15 | MAHDIM_00730 or MAHDIM_04655 or MAHDIM_11165 | -
rxn01735_c0: L-Cystine L-Cysteine-lyase (deaminating) | H2O + L-Cystine <-> Pyruvate + NH3 + Thiocysteine | cytosol | 4.4.1.1, 4.2.1.15 | MAHDIM_00730 or MAHDIM_04655 or MAHDIM_11165 | -
rxn00950_c0: Cystathionine L-homocysteine-lyase (deaminating) | H2O + Cystathionine -> Pyruvate + NH3 + Homocysteine | cytosol | 4.4.1.13, 4.4.1.6, 4.4.1.8 | MAHDIM_00730 or MAHDIM_04655 | -
rxn03379_c0: Selenocystathionine L-homocysteine-lyase (deaminating) | H2O + Selenocystathionine -> Pyruvate + NH3 + Selenohomocysteine | cytosol | 4.4.1.13, 4.4.1.6, 4.4.1.8 | MAHDIM_00730 or MAHDIM_04655 | -
rxn06282_c0: S-Alkyl-L-cysteine alkylthiol-lyase (deaminating) | H2O + H+ + S-Alkyl-L-cysteine -> Pyruvate + NH3 + Alkyl thiol | cytosol | 4.4.1.13, 4.4.1.6, 4.4.1.8 | MAHDIM_00730 or MAHDIM_04655 | -
rxn06404_c0: RS-CH2-CH(NH3+)COO- thiol-lyase (deaminating) | H2O + H+ + S-Aryl-L-cysteine -> Pyruvate + NH3 + RSH | cytosol | 4.4.1.13, 4.4.1.6, 4.4.1.8 | MAHDIM_00730 or MAHDIM_04655 | -
rxn15166_c0: L-cystathionine L-homocysteine-lyase (deaminating; pyruvate-forming) | H2O + (2R)-2-azaniumyl-4-{[(2R)-2-azaniumyl-2-carboxylatoethyl]sulfanyl}butanoate -> Pyruvate + NH3 + Homocysteine | cytosol | 4.4.1.13, 4.4.1.6, 4.4.1.8 | MAHDIM_00730 or MAHDIM_04655 | -